One subsystem of SRR22360817_bin.27 (ParkinsonLab/Chicken_microbiome), a genome-scale metabolic model of an organism or community that the file does not name: 3 reactions and 2 genes.

1. L-Leucine:2-oxoglutarate aminotransferase, EC 2.6.1.42
   2-Oxoglutarate + L-Leucine ⇌ L-Glutamate + 4MOP  (cytosol)
   Genes: k141_160376_8222_7167 or k141_212465_1101_13

2. L-Valine:2-oxoglutarate aminotransferase, EC 2.6.1.42
   2-Oxoglutarate + L-Valine ⇌ L-Glutamate + 3-Methyl-2-oxobutanoate  (cytosol)
   Genes: k141_160376_8222_7167 or k141_212465_1101_13

3. L-Isoleucine:2-oxoglutarate aminotransferase, EC 2.6.1.42
   2-Oxoglutarate + L-Isoleucine ⇌ L-Glutamate + 3MOP  (cytosol)
   Genes: k141_160376_8222_7167 or k141_212465_1101_13

Subsystem: L-isoleucine degradation I